One subsystem of Path2Models BMID000000142774, a genome-scale metabolic model of Flexibacter litoralis (strain ATCC 23117 / DSM 6794 / NBRC 15988 / NCIMB 1366 / Sio-4): 27 reactions and 20 genes.
The model assigns no subsystems; reactions are grouped by the KEGG pathway of their KEGG reaction, so a group may be only a fragment of its pathway. Arrows are two-way because the pipeline did not curate directions.

1. L-serine hydro-lyase [adding 1-C-(indol-3-yl)glycerol 3-phosphate; L-tryptophan and glyceraldehyde-3-phosphate-forming], EC 4.2.1.20
   H2O + D-glyceraldehyde 3-phosphate + L-tryptophan zwitterion ⇌ L-serine + (1S,2R)-1-C-(indol-3-yl)glycerol 3-phosphate(2-)  (intracellular)
   Genes: Fleli_2012 or Fleli_2985

2. (1S,2R)-1-C-(indol-3-yl)glycerol 3-phosphate D-glyceraldehyde-3-phosphate-lyase, EC 4.1.2.8, 4.2.1.20
   indole + D-glyceraldehyde 3-phosphate ⇌ (1S,2R)-1-C-(indol-3-yl)glycerol 3-phosphate(2-)  (intracellular)
   Genes: Fleli_2012

3. 1-(2-Carboxyphenylamino)-1-deoxy-D-ribulose-5-phosphate carboxy-lyase(cyclizing), EC 4.1.1.48
   H(+) + 1-(2-carboxylatophenylamino)-1-deoxy-D-ribulose 5-phosphate(3-) ⇌ CO(2) + H2O + (1S,2R)-1-C-(indol-3-yl)glycerol 3-phosphate(2-)  (intracellular)
   Genes: Fleli_3313

4. prephenate hydro-lyase (decarboxylating; phenylpyruvate-forming), EC 1.3.1.12, 4.2.1.51, 4.2.1.91
   H(+) + prephenate ⇌ CO(2) + H2O + keto-phenylpyruvate  (intracellular)
   Genes: Fleli_0303

5. L-arogenate hydro-lyase (decarboxylating; L-phenylalanine-forming), EC 4.2.1.51, 4.2.1.91
   H(+) + L-arogenate(1-) ⇌ CO(2) + H2O + L-phenylalanine  (intracellular)
   Genes: Fleli_0303

6. L-Phenylalanine:2-oxoglutarate aminotransferase, EC 2.6.1.1, 2.6.1.24, 2.6.1.42, 2.6.1.5, 2.6.1.57, 2.6.1.58, 2.6.1.60, 2.6.1.7, 2.6.1.9
   2-oxoglutarate + L-phenylalanine ⇌ keto-phenylpyruvate + L-glutamate  (intracellular)
   Genes: Fleli_3882 or Fleli_0832

7. L-tyrosine:2-oxoglutarate aminotransferase, EC 2.6.1.1, 2.6.1.5, 2.6.1.57, 2.6.1.9
   2-oxoglutarate + L-tyrosine zwitterion ⇌ 3-(4-hydroxyphenyl)pyruvate + L-glutamate  (intracellular)
   Genes: Fleli_0832 or Fleli_3882

8. L-Tyrosine:oxygen oxidoreductase (deaminating), EC 1.4.3.2
   H(+) + H2O + dioxygen + L-tyrosine zwitterion ⇌ H(+) + NH4(+) + 3-(4-hydroxyphenyl)pyruvate + hydrogen peroxide  (intracellular)
   Genes: Fleli_0832 or Fleli_3882

9. L-tyrosine:pyruvate aminotransferase, EC 2.6.1.58
   pyruvate + L-tyrosine zwitterion ⇌ 3-(4-hydroxyphenyl)pyruvate + L-alanine zwitterion  (intracellular)
   Genes: Fleli_0832 or Fleli_3882

10. L-phenylalanine:pyruvate aminotransferase, EC 2.6.1.58
   pyruvate + L-phenylalanine ⇌ keto-phenylpyruvate + L-alanine zwitterion  (intracellular)
   Genes: Fleli_0832 or Fleli_3882

11. L-phenylalanine:NAD+ oxidoreductase (deaminating), EC 1.4.1.20, 1.4.1.9
   H2O + NAD(+) + L-phenylalanine ⇌ H(+) + NADH(2-) + NH4(+) + keto-phenylpyruvate  (intracellular)
   Genes: Fleli_0832 or Fleli_3882

12. shikimate:NAD+ 3-oxidoreductase, EC 1.1.1.-, 1.1.1.25, 1.1.1.282
   H(+) + NADH(2-) + 3-Dehydroshikimate ⇌ shikimate + NAD(+)  (intracellular)
   Genes: Fleli_1111

13. ATP:shikimate 3-phosphotransferase, EC 2.7.1.71
   H(+) + 3-phosphoshikimate + ADP ⇌ ATP + shikimate  (intracellular)
   Genes: Fleli_0071

14. Shikimate:NADP+ 3-oxidoreductase, EC 1.1.1.25, 1.1.1.282
   H(+) + NADPH + 3-Dehydroshikimate ⇌ NADP(+) + shikimate  (intracellular)
   Genes: Fleli_1111

15. Shikimate:pyrroloquinoline-quinone 3-oxidoreductase, EC 1.1.5.8, 1.1.99.25
   3-Dehydroshikimate + pyrroloquinoline quinol(3-) ⇌ pyrroloquinoline quinone + shikimate  (intracellular)
   Genes: Fleli_1111

16. chorismate pyruvate-lyase (amino-accepting; anthranilate-forming), EC 4.1.3.27
   H(+) + anthranilate + H2O + pyruvate ⇌ NH4(+) + chorismate(2-)  (intracellular)
   Genes: Fleli_0220 or Fleli_3309 or Fleli_3310

17. 5-O-(1-Carboxyvinyl)-3-phosphoshikimate phosphate-lyase (chorismate-forming), EC 4.2.3.5
   chorismate(2-) + phosphate ⇌ 5-O-(1-carboxylatovinyl)-3-phosphonatoshikimate  (intracellular)
   Genes: Fleli_3772

18. Phosphoenolpyruvate:3-phosphoshikimate 5-O-(1-carboxyvinyl)-transferase, EC 2.5.1.19
   3-phosphoshikimate + phosphoenolpyruvate ⇌ 5-O-(1-carboxylatovinyl)-3-phosphonatoshikimate + phosphate  (intracellular)
   Genes: Fleli_2759

19. Chorismate pyruvate-lyase (amino-accepting), EC 4.1.3.27
   H(+) + anthranilate + pyruvate + L-glutamate ⇌ chorismate(2-) + L-glutamine zwitterion  (intracellular)
   Genes: Fleli_0220 or Fleli_3309 or Fleli_3310

20. Chorismate pyruvatemutase, EC 5.4.99.5
   chorismate(2-) ⇌ prephenate  (intracellular)
   Genes: Fleli_2689

21. L-Phenylalanine:oxygen oxidoreductase (deaminating), EC 1.4.3.2
   H2O + dioxygen + L-phenylalanine ⇌ NH4(+) + keto-phenylpyruvate + hydrogen peroxide  (intracellular)
   Genes: Fleli_0832 or Fleli_3882

22. L-Phenylalanine,tetrahydrobiopterin:oxygen oxidoreductase (4-hydroxylating), EC 1.14.16.1
   5,6,7,8-tetrahydrobiopterin + dioxygen + L-phenylalanine ⇌ H2O + D-erythro-7,8-dihydrobiopterin + L-tyrosine zwitterion  (intracellular)
   Genes: Fleli_2781

23. L-serine hydro-lyase (adding indole; L-tryptophan-forming), EC 4.2.1.122, 4.2.1.20
   H2O + L-tryptophan zwitterion ⇌ indole + L-serine  (intracellular)
   Genes: Fleli_2985 or Fleli_2012

24. N-(5-Phospho-D-ribosyl)anthranilate:pyrophosphate phosphoribosyl-transferase, EC 2.4.2.18
   anthranilate + 5-phosphoribosyl diphosphate ⇌ diphosphate(3-) + N-(5-phosphonato-beta-D-ribosyl)anthranilate  (intracellular)
   Genes: Fleli_3312

25. N-(5-Phospho-beta-D-ribosyl)anthranilate ketol-isomerase, EC 5.3.1.24
   N-(5-phosphonato-beta-D-ribosyl)anthranilate ⇌ 1-(2-carboxylatophenylamino)-1-deoxy-D-ribulose 5-phosphate(3-)  (intracellular)
   Genes: Fleli_1296 or Fleli_3697

26. 3-Dehydroquinate hydro-lyase, EC 4.2.1.10
   H2O + 3-Dehydroshikimate ⇌ (-)-3-dehydroquinate  (intracellular)
   Genes: Fleli_0763

27. 2-Dehydro-3-deoxy-D-arabino-heptonate 7-phosphate phosphate-lyase (cyclyzing), EC 4.2.3.4, 4.6.1.3
   (-)-3-dehydroquinate + phosphate ⇌ 7-phospho-2-dehydro-3-deoxy-D-arabino-heptonate  (intracellular)
   Genes: Fleli_1478

Genes: Fleli_2012, Fleli_2985, Fleli_0832, Fleli_3882, Fleli_2781, Fleli_3772, Fleli_3313, Fleli_1296, Fleli_3697, Fleli_3312, Fleli_0220, Fleli_3309, Fleli_3310, Fleli_2689, Fleli_0303, Fleli_2759, Fleli_0071, Fleli_1111, Fleli_0763, Fleli_1478

Subsystem: Phenylalanine, tyrosine and tryptophan biosynthesis